One subsystem of SRR9274780.asm1 (Gibbons-Lab/2021_microbiome_course_data), a genome-scale metabolic model of an organism or community that the file does not name: 29 reactions and 43 genes.
The model file names no subsystems; reactions are grouped by the subsystem or pathway that their identifiers have in BiGG, VMH, KEGG or MetaCyc, so a group may be only a fragment of its pathway.

reaction | equation | compartment | EC | gene rule | PMID
Alcohol dehydrogenase (ethanol, NADP) | Ethanol + NADP+ <-> Acetaldehyde + H+ + NADPH | cytosol | 1.1.1.1, 1.1.1.184, 1.1.1.2, 1.1.1.21, 1.1.1.71 | k141_100_19 or k141_17_67 | -
Enolase | D-Glycerate 2-phosphate <-> H2O + Phosphoenolpyruvate | cytosol | 4.2.1.11 | k141_109_23 | -
Pyruvate kinase | ADP + H+ + Phosphoenolpyruvate -> ATP + Pyruvate | cytosol | 2.7.1.40 | k141_63_162 or k141_63_20 | -
L-lactate dehydrogenase | L-Lactate + NAD+ <-> H+ + NADH + Pyruvate | cytosol | 1.1.1.27 | k141_11_31 | -
Pyruvate dehydrogenase | CoA + NAD+ + Pyruvate -> Acetyl-CoA + CO2 + NADH | cytosol | 1.2.1.51, 1.2.4.1, 1.8.1.4, 2.3.1.12 | k141_63_224 | -
Pyruvate-ferredoxin oxidoreductase | CoA + 2 Oxidized ferredoxin + Pyruvate -> Acetyl-CoA + CO2 + 2 Reduced ferredoxin + H+ | cytosol | 1.2.7.1, 1.2.7.11 | k141_94_55 or (k141_74_110 and k141_74_111 and k141_74_113 and k141_94_55) | -
Glucose-1-phosphatase | D-Glucose 1-phosphate + H2O -> D-Glucose + Phosphate | cytosol | 3.1.3.10 | k141_36_20 | -
Aldose 1-epimerase (glucose) | D-Glucose (glc__bD_c) <-> D-Glucose (glc__D_c) | cytosol | - | k141_74_128 | -
GalMr_2 | Alpha D-glucose <-> D-Glucose | cytosol | - | k141_94_40 | -
Hexokinase (D-glucose:ATP) | ATP + D-Glucose -> ADP + D-Glucose 6-phosphate + H+ | cytosol | 2.7.1.1, 2.7.1.2 | k141_31_6 or k141_64_78 | -
Glucose-6-phosphate isomerase | D-Glucose 6-phosphate <-> D-Fructose 6-phosphate | cytosol | 5.3.1.9 | k141_31_13 | -
Fructose 6-phosphate aldolase | D-Fructose 6-phosphate <-> Dihydroxyacetone + Glyceraldehyde 3-phosphate | cytosol | 4.1.2 | k141_36_105 | -
Fructose-bisphosphate aldolase | D-Fructose 1,6-bisphosphate <-> Dihydroxyacetone phosphate + Glyceraldehyde 3-phosphate | cytosol | 4.1.2.13 | k141_29_213 or k141_77_55 | -
Triose-phosphate isomerase | Dihydroxyacetone phosphate <-> Glyceraldehyde 3-phosphate | cytosol | 5.3.1.1 | k141_103_9 or k141_6_8 | -
Glyceraldehyde-3-phosphate dehydrogenase | Glyceraldehyde 3-phosphate + NAD+ + Phosphate <-> 3-Phospho-D-glyceroyl phosphate + H+ + NADH | cytosol | 1.2.1.12, 1.2.1.59 | k141_140_50 | -
Phosphoglycerate kinase | 3-Phospho-D-glycerate + ATP <-> 3-Phospho-D-glyceroyl phosphate + ADP | cytosol | 2.7.2.3 | k141_6_8 | -
GD3P2 | Glyceraldehyde 3-phosphate + H2O + NADP+ -> 3-Phospho-D-glycerate + 2 H+ + NADPH | cytosol | - | k141_140_31 | -
Phosphoglycerate mutase | D-Glycerate 2-phosphate <-> 3-Phospho-D-glycerate | cytosol | 5.4.2.1, 5.4.2.11, 5.4.2.12 | k141_0_38 or k141_19_28 or k141_29_189 or k141_29_215 | -
Glucose 6 phosphate isomerase | Beta D glucose 6 phosphate <-> D-Fructose 6-phosphate | cytosol | 5.3.1.9 | k141_31_13 | -
Phosphofructokinase | ATP + D-Fructose 6-phosphate -> ADP + D-Fructose 1,6-bisphosphate + H+ | cytosol | 2.7.1.11 | k141_29_252 or k141_63_152 or k141_74_97 | -
Fructose-bisphosphatase | D-Fructose 1,6-bisphosphate + H2O -> D-Fructose 6-phosphate + Phosphate | cytosol | 3.1.3.11 | k141_36_20 or k141_36_94 or k141_51_25 or k141_86_56 | -
Glucose-6-phosphateisomerase,glycosome | Alpha-D-glucose 6 phosphate <-> D-Fructose 6-phosphate | cytosol | - | k141_31_13 | -
Glycine-cleavage complex | Dihydrolipolprotein H2S2X + NAD+ -> H+ + Lipoylprotein S2X + NADH | cytosol | 1.8.1.4 | k141_63_224 or (k141_49_67 and k141_63_224 and k141_75_14) | -
Glucose-1-phosphate adenylyltransferase | ATP + D-Glucose 1-phosphate + H+ -> ADPglucose + Diphosphate | cytosol | 2.7.7.27 | k141_126_66 or k141_31_83 | -
Glucokinase/hexokinase (glc-A) | ATP + Alpha D-glucose -> ADP + Alpha-D-glucose 6 phosphate + H+ | cytosol | - | k141_31_6 | -
Phosphoglucomutase | D-Glucose 1-phosphate <-> Alpha-D-glucose 6 phosphate | cytosol | 5.4.2.2, 5.4.2.5 | k141_94_38 | -
Phosphoenolpyruvate carboxykinase (GTP) | GTP + Oxaloacetate -> CO2 + GDP + Phosphoenolpyruvate | cytosol | 4.1.1.32 | k141_63_95 | -
1,4-alpha-glucan branching enzyme (glycogen -> bglycogen) | Glycogen C6H10O5 -> Branching glycogen | cytosol | 2.4.1.18 | k141_36_91 | -
Glycogen debranching enzyme (bglycogen -> glycogen) | Branching glycogen -> Glycogen C6H10O5 | cytosol | 2.4.1.18 | k141_19_23 or k141_49_81 | -

Genes: k141_100_19, k141_17_67, k141_109_23, k141_36_105, k141_29_213, k141_77_55, k141_36_20, k141_36_94, k141_51_25, k141_86_56, k141_31_13, k141_74_128, k141_140_50, k141_63_224, k141_49_67, k141_75_14, k141_140_31, k141_36_91, k141_19_23, k141_49_81, k141_126_66, k141_31_83, k141_31_6, k141_94_40, k141_64_78, k141_11_31, k141_63_95, k141_29_252, k141_63_152, k141_74_97, k141_94_38, k141_6_8, k141_0_38, k141_19_28, k141_29_189, k141_29_215, k141_94_55, k141_74_110, k141_74_111, k141_74_113, k141_63_162, k141_63_20, k141_103_9

Subsystem: Glycolysis / Gluconeogenesis